AGORA2 Escherichia coli DEC10B: Fructose and mannose metabolism
Organism: Escherichia coli DEC10B
31 reactions and 52 genes.

1. Alditol:NADP+ 1-oxidoreductase
   Glycitol + NADP+ <=> Aldose + H+ + NADPH  (cytosol)
   Genes: WP_001058807.1

2. Alditol:NAD+ 1-oxidoreductase
   Glycitol + NAD+ <=> Aldose + H+ + NADH  (cytosol)
   Genes: WP_001058807.1

3. alpha-D-Glucose:NADP+ 1-oxidoreductase
   NADP+ + D-glucitol <=> D-glucose + H+ + NADPH  (cytosol)
   Genes: WP_001058807.1

4. xylose isomerase, EC 5.3.1.5
   D-glucose <=> D-Fructose  (cytosol)
   Genes: (BE88_RS26700 or WP_001149582.1) or (BE88_RS27415 or WP_000790012.1)
   MetaNetX MNXR93649

5. Hexokinase (D-Fructose:ATP), EC 2.7.1.1, 2.7.1.4
   ATP + D-Fructose => ADP + D-Fructose 6-phosphate + H+  (cytosol)
   KEGG R00867; MetaNetX MNXR100614

6. ADP:D-fructose-6-phosphate 1-phosphotransferase
   ADP + D-Fructose 6-phosphate <=> AMP + D-Fructose 1,6-bisphosphate + H+  (cytosol)
   Genes: WP_000350265.1 or BE88_RS25595 or WP_001300603.1 or BE88_RS25010 or WP_000621656.1

7. mannitol-1-phosphate 5-dehydrogenase, EC 1.1.1.17
   D-Mannitol 1-phosphate + NAD+ <=> D-Fructose 6-phosphate + H+ + NADH  (cytosol)
   Genes: (BE88_RS26495 or WP_000645424.1) or (WP_000645424.1 or BE88_RS26495)
   MetaNetX MNXR83262

8. Mannose-6-Phosphate Isomerase, EC 5.3.1.8
   D-Mannose 6-phosphate <=> D-Fructose 6-phosphate  (cytosol)
   Genes: BE88_RS13070 or WP_001170683.1 or BE88_RS15900
   KEGG R01819; MetaNetX MNXR101382

9. sorbitol-6-phosphate dehydrogenase, EC 1.1.1.140
   NAD+ + D-Sorbitol 6-phosphate <=> D-Fructose 6-phosphate + H+ + NADH  (cytosol)
   Genes: (BE88_RS27375 or BE88_RS20360) or (BE88_RS20360 or BE88_RS27375)
   MetaNetX MNXR84172

10. Ketohexokinase, EC 2.7.1.3
   ATP + D-Fructose => ADP + D-Fructose 1-phosphate + H+  (cytosol)
   Genes: BE88_RS00035
   Rhea 18148; KEGG R00866; MetaNetX MNXR100936

11. D-Fructose 1-Phosphate D-Glyceraldehyde-3-Phosphate-Lyase, EC 4.1.2.13
   D-Fructose 1-phosphate <=> Dihydroxyacetone phosphate + D-Glyceraldehyde  (cytosol)
   Genes: BE88_RS21650 or WP_000440782.1
   Rhea 30854; KEGG R02568; MetaNetX MNXR99460

12. L-fuculose 1-phosphate aldolase, EC 4.1.2.17
   L-Fuculose 1-phosphate <=> Dihydroxyacetone phosphate + (S)-lactaldehyde  (cytosol)
   Genes: BE88_RS20885 or BE88_RS22835
   MetaNetX MNXR82812

13. Rhamnulose-1-phosphate aldolase, EC 4.1.2.19
   L-Rhamnulose 1-phosphate <=> Dihydroxyacetone phosphate + (S)-lactaldehyde  (cytosol)
   Genes: WP_001179751.1 or BE88_RS24665
   MetaNetX MNXR84117

14. Triokinase, EC 2.7.1.28
   ATP + D-Glyceraldehyde => ADP + Glyceraldehyde 3-phosphate + H+  (cytosol)
   Genes: WP_001315307.1 or BE88_RS04380
   KEGG R01059; MetaNetX MNXR104940

15. ATP:erythritol 4-phosphotransferase
   ATP + Erythritol <=> ADP + D-Erythritol 4-phosphate  (cytosol)
   Genes: BE88_RS24535 or WP_029208390.1

16. Fructose-2, 6-Bisphosphate 2-Phosphatase, EC 3.1.3.46
   beta-D-fructofuranose 2,6-bisphosphate(4-) + H2O => D-Fructose 6-phosphate + phosphate  (cytosol)
   Genes: BE88_RS04090
   KEGG R02731; MetaNetX MNXR99466

17. L-fucose isomerase, EC 5.3.1.25
   L-fucose <=> L-fuculose  (cytosol)
   Genes: BE88_RS20895 or WP_000724147.1
   MetaNetX MNXR2192

18. L-fuculokinase, EC 2.7.1.51
   ATP + L-fuculose => ADP + L-Fuculose 1-phosphate + H+  (cytosol)
   Genes: BE88_RS20900 or WP_000808376.1
   MetaNetX MNXR2193

19. Fucokinase, EC 2.7.1.52
   ATP + L-fucose => ADP + L-Fucose 1-phosphate + H+  (cytosol)
   Genes: WP_000091263.1 or BE88_RS16525
   MetaNetX MNXR99595

20. Hexokinase (D-Mannose:ATP), EC 2.7.1.1, 2.7.1.7
   ATP + D-Mannose => ADP + H+ + D-Mannose 6-phosphate  (cytosol)
   Rhea 11031; KEGG R01326; MetaNetX MNXR95795

21. Phosphomannomutase, EC 5.4.2.8
   D-Mannose 1-phosphate <=> D-Mannose 6-phosphate  (cytosol)
   Genes: BE88_RS15895
   Rhea 11143; KEGG R01818; MetaNetX MNXR101729

22. Mannose-1-Phosphate Guanylyltransferase (GDP), EC 2.7.7.22
   GDP + H+ + D-Mannose 1-phosphate => GDP-alpha-D-mannose(2-) + phosphate  (cytosol)
   Genes: BE88_RS15900 or BE88_RS15900
   Rhea 12908; KEGG R00883; MetaNetX MNXR101376

23. GDP-D-Mannose Dehydratase, EC 4.2.1.47
   GDP-alpha-D-mannose(2-) => GDP-4-dehydro-6-deoxy-alpha-D-mannose(2-) + H2O  (cytosol)
   Genes: BE88_RS15920 or WP_000048190.1
   Rhea 23823; KEGG R00888; MetaNetX MNXR100377

24. GDP-L-Fucose Synthase, EC 1.1.1.271
   GDP-4-dehydro-6-deoxy-alpha-D-mannose(2-) + H+ + NADPH => GDP-L-fucose(2-) + NADP+  (cytosol)
   Genes: BE88_RS15915 or WP_000043589.1
   Rhea 18888; KEGG R05692; MetaNetX MNXR100108

25. Alpha-galactosidase (EC 3.2.1.22)
   H2O + mannotriose (beta-1,4) <=> D-Galactose + Melibiose  (cytosol)
   Genes: BE88_RS27900
   MetaNetX MNXR79744

26. mannitol 1 phosphatase
   H2O + D-Mannitol 1-phosphate => D-Mannitol + phosphate  (cytosol)
   Genes: BE88_RS09450
   MetaNetX MNXR33003

27. L-rhamnose isomerase, EC 5.3.1.14
   L-Rhamnose <=> L-Rhamnulose  (cytosol)
   Genes: (BE88_RS24660 or WP_000211515.1) or (BE88_RS24660 or WP_000211515.1)
   MetaNetX MNXR4630

28. rhamnulokinase, EC 2.7.1.5
   ATP + L-Rhamnulose => ADP + H+ + L-Rhamnulose 1-phosphate  (cytosol)
   Genes: BE88_RS24655 or WP_000144123.1
   MetaNetX MNXR4631

29. salicylaldehyde:NAD+ oxidoreductase
   H2O + NAD+ + Salicylaldehyde <=> 2 H+ + NADH + Salicylic acid, o-Hydroxybenzoic acid  (cytosol)
   Genes: WP_000799956.1 or WP_001289165.1 or BE88_RS24165

30. L-sorbose 1-phosphate reductase, EC 1.1.1.-
   NADPH + L-Sorbose 1-phosphate <=> NADP+ + D-Sorbitol 6-phosphate  (cytosol)
   Genes: BE88_RS27350 or WP_000853221.1 or WP_000858545.1
   MetaNetX MNXR59462

31. Xylitol:NADP+ oxidoreductase, EC 1.1.1.179
   NADP+ + xylitol <=> H+ + NADPH + aldehydo-D-xylose  (cytosol)
   Genes: WP_001058807.1